Rhodosporidium toruloides-GEM_v1.3.0 (ranaabarghout/kinGEMs): Biotin metabolism
Organism: Rhodotorula toruloides NP11
4 reactions and 4 genes.
The model file names no subsystems; reactions are grouped by the subsystem or pathway that their identifiers have in BiGG, VMH, KEGG or MetaCyc, so a group may be only a fragment of its pathway.

1. acetyl-CoA carboxylase, reaction, EC 6.3.4.14
   acetyl-CoA + ATP + bicarbonate → ADP + H+ + malonyl-CoA + phosphate  (cytoplasm)
   Genes: RHTO_02161 and RHTO_02004
   Note: Identified from homology to Yarrowia lipolytica

2. adenosylmethionine-8-amino-7-oxononanoate transaminase, EC 2.6.1.62
   8-amino-7-oxononanoate + S-adenosyl-L-methionine → 7,8-diaminononanoate + S-adenosyl-4-methylthio-2-oxobutanoate  (cytoplasm)
   Genes: RHTO_02358
   Note: Identified from homology, manual curation

3. biotin synthase, EC 2.8.1.6
   dethiobiotin + polysulphur → biotin + 2 H+  (cytoplasm)
   Genes: RHTO_00205
   Note: Included by getModelFromHomology

4. biotin-[acetyl-CoA-carboxylase] ligase, EC 6.3.4.-, 6.3.4.10, 6.3.4.11, 6.3.4.15, 6.3.4.9
   ATP + biotin + H+ → biotinyl-5'-AMP + diphosphate  (cytoplasm)
   Genes: RHTO_02161
   Note: Included by getModelFromHomology

Genes: RHTO_02161, RHTO_02004, RHTO_02358, RHTO_00205